Shewanella_sp_A9_bc55_testmultiplegenomes (TheMEMOLab/SalmonMicrobialGenomeAtlas_SMGA): genome-scale metabolic model of an organism or community that the file does not name
File Shewanella_sp_A9_bc55_testmultiplegenomes.mat in the GitHub repository TheMEMOLab/SalmonMicrobialGenomeAtlas_SMGA.

The model has 1285 reactions, 1146 metabolites and 922 genes. Metabolites by compartment: cytosol 1049, extracellular space 97.
The model file names no subsystems; reactions are grouped by the subsystem or pathway that their identifiers have in BiGG, VMH, KEGG or MetaCyc, so a group may be only a fragment of its pathway.

Subsystems (reactions, genes):
- Reactions with no subsystem: 303, 261
- Transport: 114, 117
- Exchange/demand reaction: 96, 0
- Purine metabolism: 74, 57
- Pyrimidine metabolism: 67, 39
- Fatty acid biosynthesis: 34, 23
- Glycine, serine and threonine metabolism: 27, 40
- Porphyrin and chlorophyll metabolism: 26, 25
- Arginine and proline metabolism: 24, 33
- Alanine, aspartate and glutamate metabolism: 20, 30
- Cysteine and methionine metabolism: 20, 23
- Phenylalanine, tyrosine and tryptophan biosynthesis: 19, 18
- Glycolysis / Gluconeogenesis: 18, 28
- Ubiquinone and other terpenoid-quinone biosynthesis: 18, 19
- Valine, leucine and isoleucine degradation: 18, 18
- Lipopolysaccharide biosynthesis: 17, 17
- Pentose phosphate pathway: 16, 13
- Histidine metabolism: 15, 16
- Folate biosynthesis: 14, 22
- Fatty acid elongation: 14, 10
- Nicotinate and nicotinamide metabolism: 13, 18
- Pantothenate and CoA biosynthesis: 13, 11
- Fatty Acid Degradation: 12, 13
- Valine, leucine and isoleucine biosynthesis: 12, 13
- Amino sugar and nucleotide sugar metabolism: 11, 11
- Citrate cycle (TCA cycle): 11, 9
- Lysine biosynthesis: 11, 9
- Pyruvate metabolism: 10, 13
- Glyoxylate and dicarboxylate metabolism: 9, 16
- Riboflavin metabolism: 9, 9
- Vitamin B6 metabolism: 9, 8
- One carbon pool by folate: 9, 10
- Propanoate metabolism: 8, 13
- Terpenoid backbone biosynthesis: 8, 8
- biotin biosynthesis I: 8, 11
- Thiamine metabolism: 7, 5
- Peptidoglycan biosynthesis: 7, 5
- Glutathione metabolism: 6, 15
- Phenylalanine metabolism: 6, 15
- Galactose metabolism: 6, 7
- Fructose and mannose metabolism: 6, 6
- Biotin metabolism: 6, 6
- molybdenum cofactor biosynthesis: 6, 8
- Exchange and demand reactions: 5, 0
- Nitrogen metabolism: 5, 5
- superpathway of chorismate metabolism: 5, 6
- Methane metabolism: 5, 5
- Glycerophospholipid metabolism: 5, 3
- Starch and sucrose metabolism: 5, 4
- Streptomycin biosynthesis: 5, 9
- Carbon fixation in photosynthetic organisms: 4, 4
- Taurine and hypotaurine metabolism: 3, 4
- D-Glutamine and D-glutamate metabolism: 3, 3
- Pentose and glucuronate interconversions: 3, 4
- beta-Alanine metabolism: 3, 5
- Glycerolipid metabolism: 3, 9
- Sulfur metabolism: 3, 6
- Tyrosine metabolism: 3, 4
- D-Alanine metabolism: 2, 3
- Carbon fixation pathways in prokaryotes: 2, 3
- Synthesis and degradation of ketone bodies: 2, 3
- Lysine degradation: 2, 1
- Inositol phosphate metabolism: 2, 1
- Butanoate metabolism: 2, 9
- Benzoate degradation: 2, 3
- adenosylcobalamin biosynthesis II (aerobic): 2, 1
- long-chain fatty acid activation: 2, 6
- glycerol-3-phosphate to cytochrome bo oxidase electron transfer: 2, 1
- aerobic respiration I (cytochrome c): 2, 10
- thiazole biosynthesis II (aerobic bacteria): 2, 2
- bis(guanylyl molybdenum cofactor) biosynthesis: 2, 1
- (aminomethyl)phosphonate degradation: 1, 1
- iron reduction and absorption: 1, 0
- pyruvate fermentation to acetate and lactate I: 1, 3
- pyruvate fermentation to ethanol II: 1, 1
- superoxide radicals degradation: 1, 1
- pentose phosphate pathway (oxidative branch) I: 1, 1
- glycerol degradation V: 1, 1
- superpathway of (Kdo)2-lipid A biosynthesis: 1, 1
- L-lysine biosynthesis I: 1, 1
- 2-deoxy-D-glucose 6-phosphate degradation: 1, 1
- L-valine degradation I: 1, 1
- Aminobenzoate degradation: 1, 7
- Biosynthesis of siderophore group nonribosomal peptides: 1, 1
- Selenocompound metabolism: 1, 1
- Cyanoamino acid metabolism: 1, 1
- Tryptophan metabolism: 1, 0
- rubber biosynthesis: 1, 1
- formaldehyde oxidation II (glutathione-dependent): 1, 1
- ophiobolin F biosynthesis: 1, 1
- S-adenosyl-L-methionine cycle I: 1, 1
- Geraniol degradation: 1, 1
- 9-decynoate biosynthesis: 1, 3
- ATP biosynthesis: 1, 18
- superpathway of histidine, purine, and pyrimidine biosynthesis: 1, 1
- sporopollenin precursors biosynthesis: 1, 1
- Biosynthesis of unsaturated fatty acids: 1, 1
- Lipid A-core biosynthesis (E. coli K-12): 1, 1
- superpathway of methylglyoxal degradation: 1, 1
- spermine and spermidine degradation I: 1, 1
- bis(tungstenpterin) cofactor biosynthesis: 1, 3
- superpathway of phospholipid biosynthesis I (bacteria): 1, 1
- heterolactic fermentation: 1, 1
- thiamine diphosphate biosynthesis I (E. coli): 1, 1
- lipoate biosynthesis and incorporation III (Bacillus): 1, 1
- L-lysine degradation VII: 1, 0
- guanylyl molybdenum cofactor biosynthesis: 1, 1
- glycogen degradation I: 1, 1
- biotin biosynthesis II: 1, 1
- thiazole biosynthesis I (facultative anaerobic bacteria): 1, 1
- methylerythritol phosphate pathway I: 1, 1
- methanogenesis from H2 and CO2: 1, 2
- prenylated FMNH2 biosynthesis: 1, 1

Biomass reaction GramNegativeBiomass auto biomass: 40.1102 ATP + 35.5403 H2O + 0.00280616 Thiamine diphosphate + 0.00280616 Riboflavin + 0.00280616 Fe2+ + 0.00280616 Iron (Fe3+) + 0.00280616 Nicotinamide adenine dinucleotide + 0.00280616 Nicotinamide adenine dinucleotide phosphate + 0.219088 L-Glutamate + 0.219088 L-Glutamine + 0.00280616 Reduced glutathione + 0.00280616 Coenzyme A + 0.0908319 UTP + 0.00280616 FMN + 0.00280616 Flavin adenine dinucleotide oxidized + 0.00280616 Pyridoxal 5'-phosphate + 0.127801 L-Methionine + 0.00280616 S-Adenosyl-L-methionine + 0.179456 L-Serine + 0.427934 L-Alanine + 0.00280616 Protoheme + 0.135407 GTP + 0.200831 L-Aspartate + 0.50987 Glycine + 0.00280616 UDP-N-acetyl-D-glucosamine + 0.285438 L-Lysine + 0.200831 L-Asparagine + 0.0841036 CTP + 0.00280616 Sulfate + 0.246697 L-Arginine + 0.0472019 L-Tryptophan + 0.154519 L-Phenylalanine + 0.120677 L-Tyrosine + 0.211073 L-Threonine + 0.0761465 L-Cysteine + 0.00280616 5,6,7,8-Tetrahydrofolate + 0.00280616 10-Formyltetrahydrofolate + 0.00280616 5-Methyltetrahydrofolate + 0.00280616 Biotin + 0.375389 L-Leucine + 0.0186496 DATP + 0.00280616 Putrescine + 0.0792636 L-Histidine + 0.352233 L-Valine + 0.184355 L-Proline + 0.00280616 Adenosylcobalamin + 0.0133944 DGTP + 0.00280616 Spermidine + 0.0186496 DTTP + 0.241799 L-Isoleucine + 0.0133944 DCTP + 0.00280616 Siroheme + 0.00280616 Co2+ + 0.0250106 Undecaprenyl diphosphate + 0.00280616 Zinc + 0.00280616 Potassium + 0.00280616 ACP + 0.00280616 Calcium + 0.00280616 Copper + 0.00280616 Magnesium + 0.0311453 Phosphatidylethanolamine (dioctadecanoyl, n-C18:0) + 0.0311453 Phosphatidylglycerol (dioctadecanoyl, n-C18:0) + 0.00280616 Ubiquinone-8 + 0.00280616 Menaquinone 8 + 0.00280616 2-Demethylmenaquinone 8 + 0.0250106 PGP + proteinsynth + dnarep + rnatrans + 0.0311453 Cardiolipin (tetraoctadecanoyl, n-C18:0) + 0.0250106 Core oligosaccharide lipid A + 0.00280616 Chloride + 0.00280616 Manganese => 40 H+ + 40 ADP + 39.9972 Phosphate + Biomass: total + 0.484606 Diphosphate + 0.00280616 5,6-Dimethylbenzimidazole + 0.00280616 Cobinamide + 0.00280616 Apoprotein + 0.0250106 PGPm1